# Cardiolipin Biosynthesis CL(18:1(9Z)/18:2(9Z,12Z)/18:3(9Z,12Z,15Z)/20:0) (SMP0084885, PW085903)

Organism: Caenorhabditis elegans
Category: Metabolic

## Description
Cardiolipin (CL) is an important component of the inner mitochondrial membrane where it constitutes about 20% of the total lipid composition. It is essential for the optimal function of numerous enzymes that are involved in mitochondrial energy metabolism (Wikipedia). Cardiolipin biosynthesis occurs mainly in the mitochondria, but there also exists an alternative synthesis route for CDP-diacylglycerol that takes place in the endoplasmic reticulum. This second route may supplement this pathway. All membrane-localized enzymes are coloured dark green in the image. First, dihydroxyacetone phosphate (or glycerone phosphate) from glycolysis is used by the cytosolic enzyme glycerol-3-phosphate dehydrogenase [NAD(+)] to synthesize sn-glycerol 3-phosphate. Second, the mitochondrial outer membrane enzyme glycerol-3-phosphate acyltransferase esterifies an acyl-group to the sn-1 position of sn-glycerol 3-phosphate to form 1-acyl-sn-glycerol 3-phosphate (lysophosphatidic acid or LPA). Third, the enzyme 1-acyl-sn-glycerol-3-phosphate acyltransferase converts LPA into phosphatidic acid (PA or 1,2-diacyl-sn-glycerol 3-phosphate) by esterifying an acyl-group to the sn-2 position of the glycerol backbone. PA is then transferred to the inner mitochondrial membrane to continue cardiolipin synthesis. Fourth, magnesium-dependent phosphatidate cytidylyltransferase catalyzes the conversion of PA into CDP-diacylglycerol. Fifth, CDP-diacylglycerol--glycerol-3-phosphate 3-phosphatidyltransferase synthesizes phosphatidylglycerophosphate (PGP). Sixth, phosphatidylglycerophosphatase and protein-tyrosine phosphatase dephosphorylates PGP to form phosphatidylglycerol (PG). Last, cardiolipin synthase catalyzes the synthesis of cardiolipin by transferring a phosphatidyl group from a second CDP-diacylglycerol to PG.

## Reactions and transport
1. NADH + Dihydroxyacetone phosphate + Hydrogen Ion => NAD + Glycerol 3-phosphate; enzyme: Glycerol-3-phosphate dehydrogenase [NAD(+)], cytoplasmic (gpdh-2)
2. Oleoyl-CoA + Glycerol 3-phosphate => Coenzyme A + LPA(18:1(9Z)/0:0); enzyme: Probable glycerol-3-phosphate acyltransferase, mitochondrial (acl-6)
3. Linoleoyl-CoA + LPA(18:1(9Z)/0:0) => Coenzyme A + PA(18:1(9Z)/18:2(9Z,12Z)); enzyme: Putative 1-acyl-sn-glycerol-3-phosphate acyltransferase acl-1 (acl-1)
4. Transport: PA(18:1(9Z)/18:2(9Z,12Z)) [Mitochondrial Outer Membrane] => PA(18:1(9Z)/18:2(9Z,12Z)) [Mitochondrial Inner Membrane]
5. Cytidine triphosphate + PA(18:1(9Z)/18:2(9Z,12Z)) => CDP-DG(18:1(9Z)/18:2(9Z,12Z)) + Pyrophosphate; enzyme: Phosphatidate cytidylyltransferase (cdgs-1); EC 2.7.7.41
6. CDP-DG(18:1(9Z)/18:2(9Z,12Z)) + Glycerol 3-phosphate => Cytidine monophosphate + PGP(18:1(9Z)/18:2(9Z,12Z)); enzyme: CDP-diacylglycerol--glycerol-3-phosphate 3-phosphatidyltransferase (pgs-1); EC 2.7.8.5
7. Water + PGP(18:1(9Z)/18:2(9Z,12Z)) => PG(18:1(9Z)/18:2(9Z,12Z)) + Phosphate; enzyme: Uncharacterized protein (F13D11.3)
8. PG(18:1(9Z)/18:2(9Z,12Z)) + CDP-DG(18:3(9Z,12Z,15Z)/20:0) => Cytidine monophosphate + CL(18:1(9Z)/18:2(9Z,12Z)/18:3(9Z,12Z,15Z)/20:0); enzyme: Probable cardiolipin synthase (CMP-forming) (crls-1)

## Linked pathways
Glycolysis via Dihydroxyacetone phosphate

## Proteins
Probable glycerol-3-phosphate dehydrogenase 2 (gpdh-2, P34517); Probable cardiolipin synthase (CMP-forming) (crls-1, O01916); Uncharacterized protein (F13D11.3, Q19388); CDP-diacylglycerol--glycerol-3-phosphate 3-phosphatidyltransferase (pgs-1, Q9BL79); Phosphatidate cytidylyltransferase (cdgs-1, P53439); Putative 1-acyl-sn-glycerol-3-phosphate acyltransferase acl-1 (acl-1, Q93841); Probable glycerol-3-phosphate acyltransferase, mitochondrial (acl-6, Q22949)

## Metabolites
CDP-DG(18:1(9Z)/18:2(9Z,12Z)); CDP-DG(18:3(9Z,12Z,15Z)/20:0); CL(18:1(9Z)/18:2(9Z,12Z)/18:3(9Z,12Z,15Z)/20:0); Coenzyme A; Cytidine monophosphate; Cytidine triphosphate; Dihydroxyacetone phosphate; Glycerol 3-phosphate; Hydrogen Ion; LPA(18:1(9Z)/0:0); Linoleoyl-CoA; NAD; NADH; Oleoyl-CoA; PA(18:1(9Z)/18:2(9Z,12Z)); PG(18:1(9Z)/18:2(9Z,12Z)); PGP(18:1(9Z)/18:2(9Z,12Z)); Phosphate; Pyrophosphate; Water